One subsystem of AGORA2 Acinetobacter radioresistens TG02010, a genome-scale metabolic model of Acinetobacter radioresistens TG02010, version 2.01: 13 reactions and 18 genes.

1. 3,4-Dihydroxy-2-butanone-4-phosphate synthase, EC 4.1.99.12
   D-ribulose 5-phosphate(2-) → 3,4-dihydroxy-2-butanone 4-phosphate + Formate + proton  (cytosol)
   Genes: 1221310.3."1543_6.peg or 1221310.3.2192_6".peg
   MetaNetX MNXR26412

2. riboflavin synthase, EC 2.5.1.9
   4-(1-D-Ribitylamino)-5-aminouracil + 3,4-dihydroxy-2-butanone 4-phosphate → 6,7-Dimethyl-8-(1-D-ribityl)lumazine + 2 Water + hydrogenphosphate  (cytosol)
   Genes: 1221310.3.2193_8.peg
   MetaNetX MNXR82301

3. riboflavin synthase, EC 2.5.1.9
   2 6,7-Dimethyl-8-(1-D-ribityl)lumazine → 4-(1-D-Ribitylamino)-5-aminouracil + Riboflavin  (cytosol)
   Genes: 1221310.3.407_10.peg
   MetaNetX MNXR84099

4. Riboflavin Kinase, EC 2.7.1.26
   ATP + Riboflavin → ADP + FMN + proton  (cytosol)
   Genes: 1221310.3.2063_17_19.peg
   KEGG R00549; MetaNetX MNXR103429

5. FMN Adenylyltransferase, EC 2.7.7.2
   ATP + FMN + proton → Flavin adenine dinucleotide oxidized + Diphosphate  (cytosol)
   Genes: 1221310.3.2063_17_19.peg
   Rhea 17240; KEGG R00161; MetaNetX MNXR95501

6. FMN reductase, EC 1.5.1.29
   FMN + proton + Nicotinamide adenine dinucleotide - reduced → Reduced FMN + Nicotinamide adenine dinucleotide  (cytosol)
   Genes: B802_RS0100495 or WP_017400568.1
   MetaNetX MNXR69003

7. diaminohydroxyphosphoribosylaminopryrimidine deaminase (25drapp), EC 3.5.4.26
   2,5-Diamino-6-(ribosylamino)-4-(3H)-pyrimidinone 5-phosphate + Water + proton → 5-Amino-6-(5-phosphoribosylamino)uracil + Ammonium  (cytosol)
   Genes: 1221310.3.405_2_5.peg

8. 5-amino-6-(5-phosphoribosylamino)uracil reductase, EC 1.1.1.193
   5-Amino-6-(5-phosphoribosylamino)uracil + proton + Nicotinamide adenine dinucleotide phosphate - reduced → 5-Amino-6-(5-phosphoribitylamino)uracil + Nicotinamide adenine dinucleotide phosphate  (cytosol)
   Genes: 1221310.3.405_2_5.peg
   MetaNetX MNXR745

9. pyrimidine phosphatase, EC 3.1.3.-
   5-Amino-6-(5-phosphoribitylamino)uracil + Water → 4-(1-D-Ribitylamino)-5-aminouracil + hydrogenphosphate  (cytosol)
   Genes: WP_005027541.1
   MetaNetX MNXR4352

10. Ferroxidase, EC 1.16.3.1
   4 Fe2+ + 4 proton + O2 → 4 Fe3+ + 2 Water  (cytosol)
   Genes: B802_RS0113405
   MetaNetX MNXR2250

11. GTP cyclohydrolase II, EC 3.5.4.25
   GTP + 3 Water → 2,5-Diamino-6-hydroxy-4-(5-phosphoribosylamino)-pyrimidine + Formate + 2 proton + Diphosphate  (cytosol)
   Genes: 1221310.3."1181.peg or 1221310.3.2192_6".peg
   MetaNetX MNXR2835

12. diaminohydroxyphosphoribosylaminopyrimidine deaminase, EC 3.5.4.26
   2,5-Diamino-6-hydroxy-4-(5-phosphoribosylamino)-pyrimidine + Water + proton → 5-Amino-6-(5-phosphoribosylamino)uracil + Ammonium  (cytosol)
   Genes: ((WP_005025627.1 or B802_RS0102070) and B802_RS0102070) or (WP_017401118.1 or B802_RS0110765)
   MetaNetX MNXR82287

13. GTP diphosphokinase, EC 2.7.6.5
   ATP + GTP → AMP + Guanosine 3-diphosphate 5-triphosphate + proton  (cytosol)
   Genes: B802_RS0103985 or B802_RS0105770 or DOM24_RS02440
   MetaNetX MNXR69192

Genes: 1221310.3.405_2_5.peg, 1221310.3."1543_6.peg, 1221310.3.2192_6".peg, WP_005025627.1, B802_RS0102070, WP_017401118.1, B802_RS0110765, B802_RS0113405, 1221310.3.2063_17_19.peg, B802_RS0100495, WP_017400568.1, 1221310.3."1181.peg, B802_RS0103985, B802_RS0105770, DOM24_RS02440, WP_005027541.1, 1221310.3.2193_8.peg, 1221310.3.407_10.peg

Subsystem: Vitamin B2 metabolism